A KEGG organism pathway
Organism: Bipolaris zeicola (Eukaryotes > Fungi > Ascomycetes > Dothideomycetes)
Derived from the reference map by orthology, which does not show that the pathway is active here.

Reaction sequence 1
1. Sulfate => Adenylyl sulfate. ATP + Sulfate <=> Diphosphate + Adenylyl sulfate (R00529, EC 2.7.7.4). Catalysed by sulfate adenylyltransferase: COCCADRAFT_36993.
2. Adenylyl sulfate => 3'-Phosphoadenylyl sulfate. ATP + Adenylyl sulfate <=> ADP + 3'-Phosphoadenylyl sulfate (R00509, EC 2.7.1.25). Catalysed by adenylylsulfate kinase: COCCADRAFT_7862.
3. 3'-Phosphoadenylyl sulfate => Sulfite. Thioredoxin + 3'-Phosphoadenylyl sulfate <=> Thioredoxin disulfide + Sulfite + Adenosine 3',5'-bisphosphate (R02021, EC 1.8.4.8). Catalysed by phosphoadenosine phosphosulfate reductase: COCCADRAFT_26462.
4. Sulfite => Hydrogen sulfide. Hydrogen sulfide + 3 NADP+ + 3 H2O <=> Sulfite + 3 NADPH + 3 H+ (R00858, EC 1.8.1.2). Catalysed by sulfite reductase (NADPH) flavoprotein alpha-component: COCCADRAFT_8347; sulfite reductase (NADPH) hemoprotein beta-component: COCCADRAFT_9746.

Further reactions
Hydrogen sulfide => L-Cysteine. O-Acetyl-L-serine + Hydrogen sulfide <=> L-Cysteine + Acetate (R00897, EC 2.5.1.47). Catalysed by cysteine synthase: COCCADRAFT_2041, COCCADRAFT_87726; O-acetylhomoserine/O-acetylserine sulfhydrylase: COCCADRAFT_36728.

The pathway described above: Sulfur cycle - Bipolaris zeicola
KEGG pathway bze01320
Class: Pathway map

Sulfur is one of the six most common chemical elements CHNOPS that constitute living organisms. This map shows a biogeochemical cycle of sulfur compounds and how different microorganisms are responsible for chemical transformations under different environments including atmospheric, hydrospheric and lithospheric environments. Details of chemical reactions and responsible enzymes are shown in map00920 for Sulfur metabolism. Here chemical transformations are represented by KEGG modules, including sulfur reduction from elemental sulfur to hydrogen sulfide by sulfur-reducing bacteria and archaea, sulfide oxidation from hydrogen sulfide to elemental sulfur by sulfur-oxidizing phototrophs, sulfur oxidataion from thiosulfate to sulfate by sulfur-oxidizing chemotrophs, dissimilatory sulfate reduction by sulfate-reducing bacteria and archaea, and assimilatory sulfate reduction by both prokaryotes and eukaryotes excluding animals.

Modules complete in this genome
Assimilatory sulfate reduction, sulfate => H2S (M00176)
